Glycerolipid metabolism in Saccharomyces cerevisiae S288C (part 2 of 3)
Subsystem of The Consensus Genome-Scale Metabolic Model of Yeast (tkn-tub/bioelectrodynamics), a genome-scale metabolic model of Saccharomyces cerevisiae S288C. It holds 365 reactions and 30 genes.

reaction | equation | compartment | EC | gene rule | PMID
PC (1-16:0, 2-18:1) diacylglycerol (1-16:1, 2-18:1) acyltransferase, ER membrane | diglyceride (1-16:1, 2-18:1) + phosphatidylcholine (1-16:0, 2-18:1) ⇌ triglyceride (1-16:1, 2-18:1, 3-18:1) + 1-acylglycerophosphocholine (16:0) | endoplasmic reticulum membrane | 2.3.1.158 | LRO1 | -
PC (1-16:1, 2-18:1) diacylglycerol (1-16:1, 2-18:1) acyltransferase, ER membrane | diglyceride (1-16:1, 2-18:1) + phosphatidylcholine (1-16:1, 2-18:1) ⇌ triglyceride (1-16:1, 2-18:1, 3-18:1) + 1-acylglycerophosphocholine (16:1) | endoplasmic reticulum membrane | 2.3.1.158 | LRO1 | -
PC (1-18:0, 2-18:1) diacylglycerol (1-16:1, 2-18:1) acyltransferase, ER membrane | diglyceride (1-16:1, 2-18:1) + phosphatidylcholine (1-18:0, 2-18:1) ⇌ triglyceride (1-16:1, 2-18:1, 3-18:1) + 1-acylglycerophosphocholine (18:0) | endoplasmic reticulum membrane | 2.3.1.158 | LRO1 | -
PC (1-18:0, 2-16:1) diacylglycerol (1-18:0, 2-18:1) acyltransferase, ER membrane | diglyceride (1-18:0, 2-18:1) + phosphatidylcholine (1-18:0, 2-16:1) ⇌ triglyceride (1-18:0, 2-18:1, 3-16:1) + 1-acylglycerophosphocholine (18:0) | endoplasmic reticulum membrane | 2.3.1.158 | LRO1 | -
PE (1-16:0, 2-16:1) diacylglycerol (1-18:0, 2-18:1) acyltransferase, ER membrane | diglyceride (1-18:0, 2-18:1) + phosphatidylethanolamine (1-16:0, 2-16:1) ⇌ triglyceride (1-18:0, 2-18:1, 3-16:1) + 1-acylglycerophosphoethanolamine (16:0) | endoplasmic reticulum membrane | 2.3.1.158 | LRO1 | -
PE (1-16:1, 2-16:1) diacylglycerol (1-18:0, 2-18:1) acyltransferase, ER membrane | diglyceride (1-18:0, 2-18:1) + phosphatidylethanolamine (1-16:1, 2-16:1) ⇌ triglyceride (1-18:0, 2-18:1, 3-16:1) + 1-acylglycerophosphoethanolamine (16:1) | endoplasmic reticulum membrane | 2.3.1.158 | LRO1 | -
PE (1-18:0, 2-16:1) diacylglycerol (1-18:0, 2-18:1) acyltransferase, ER membrane | diglyceride (1-18:0, 2-18:1) + phosphatidylethanolamine (1-18:0, 2-16:1) ⇌ triglyceride (1-18:0, 2-18:1, 3-16:1) + 1-acylglycerophosphoethanolamine (18:0) | endoplasmic reticulum membrane | 2.3.1.158 | LRO1 | -
PE (1-18:1, 2-16:1) diacylglycerol (1-18:0, 2-18:1) acyltransferase, ER membrane | diglyceride (1-18:0, 2-18:1) + phosphatidylethanolamine (1-18:1, 2-16:1) ⇌ triglyceride (1-18:0, 2-18:1, 3-16:1) + 1-acylglycerophosphoethanolamine (18:1) | endoplasmic reticulum membrane | 2.3.1.158 | LRO1 | -
PC (1-16:0, 2-16:1) diacylglycerol (1-18:0, 2-18:1) acyltransferase, ER membrane | diglyceride (1-18:0, 2-18:1) + phosphatidylcholine (1-16:0, 2-16:1) ⇌ triglyceride (1-18:0, 2-18:1, 3-16:1) + 1-acylglycerophosphocholine (16:0) | endoplasmic reticulum membrane | 2.3.1.158 | LRO1 | -
PC (1-16:1, 2-16:1) diacylglycerol (1-18:0, 2-18:1) acyltransferase, ER membrane | diglyceride (1-18:0, 2-18:1) + phosphatidylcholine (1-16:1, 2-16:1) ⇌ triglyceride (1-18:0, 2-18:1, 3-16:1) + 1-acylglycerophosphocholine (16:1) | endoplasmic reticulum membrane | 2.3.1.158 | LRO1 | -
PC (1-18:1, 2-16:1) diacylglycerol (1-18:0, 2-18:1) acyltransferase, ER membrane | diglyceride (1-18:0, 2-18:1) + phosphatidylcholine (1-18:1, 2-16:1) ⇌ triglyceride (1-18:0, 2-18:1, 3-16:1) + 1-acylglycerophosphocholine (18:1) | endoplasmic reticulum membrane | 2.3.1.158 | LRO1 | -
PC (1-18:1, 2-18:1) diacylglycerol (1-18:0, 2-18:1) acyltransferase, ER membrane | diglyceride (1-18:0, 2-18:1) + phosphatidylcholine (1-18:1, 2-18:1) ⇌ triglyceride (1-18:0, 2-18:1, 3-18:1) + 1-acylglycerophosphocholine (18:1) | endoplasmic reticulum membrane | 2.3.1.158 | LRO1 | -
PE (1-16:0, 2-18:1) diacylglycerol (1-18:0, 2-18:1) acyltransferase, ER membrane | diglyceride (1-18:0, 2-18:1) + phosphatidylethanolamine (1-16:0, 2-18:1) ⇌ triglyceride (1-18:0, 2-18:1, 3-18:1) + 1-acylglycerophosphoethanolamine (16:0) | endoplasmic reticulum membrane | 2.3.1.158 | LRO1 | -
PE (1-16:1, 2-18:1) diacylglycerol (1-18:0, 2-18:1) acyltransferase, ER membrane | diglyceride (1-18:0, 2-18:1) + phosphatidylethanolamine (1-16:1, 2-18:1) ⇌ triglyceride (1-18:0, 2-18:1, 3-18:1) + 1-acylglycerophosphoethanolamine (16:1) | endoplasmic reticulum membrane | 2.3.1.158 | LRO1 | -
PE (1-18:0, 2-18:1) diacylglycerol (1-18:0, 2-18:1) acyltransferase, ER membrane | diglyceride (1-18:0, 2-18:1) + phosphatidylethanolamine (1-18:0, 2-18:1) ⇌ triglyceride (1-18:0, 2-18:1, 3-18:1) + 1-acylglycerophosphoethanolamine (18:0) | endoplasmic reticulum membrane | 2.3.1.158 | LRO1 | -
PE (1-18:1, 2-18:1) diacylglycerol (1-18:0, 2-18:1) acyltransferase, ER membrane | diglyceride (1-18:0, 2-18:1) + phosphatidylethanolamine (1-18:1, 2-18:1) ⇌ triglyceride (1-18:0, 2-18:1, 3-18:1) + 1-acylglycerophosphoethanolamine (18:1) | endoplasmic reticulum membrane | 2.3.1.158 | LRO1 | -
PC (1-16:0, 2-18:1) diacylglycerol (1-18:0, 2-18:1) acyltransferase, ER membrane | diglyceride (1-18:0, 2-18:1) + phosphatidylcholine (1-16:0, 2-18:1) ⇌ triglyceride (1-18:0, 2-18:1, 3-18:1) + 1-acylglycerophosphocholine (16:0) | endoplasmic reticulum membrane | 2.3.1.158 | LRO1 | -
PC (1-16:1, 2-18:1) diacylglycerol (1-18:0, 2-18:1) acyltransferase, ER membrane | diglyceride (1-18:0, 2-18:1) + phosphatidylcholine (1-16:1, 2-18:1) ⇌ triglyceride (1-18:0, 2-18:1, 3-18:1) + 1-acylglycerophosphocholine (16:1) | endoplasmic reticulum membrane | 2.3.1.158 | LRO1 | -
PC (1-18:0, 2-18:1) diacylglycerol (1-18:0, 2-18:1) acyltransferase, ER membrane | diglyceride (1-18:0, 2-18:1) + phosphatidylcholine (1-18:0, 2-18:1) ⇌ triglyceride (1-18:0, 2-18:1, 3-18:1) + 1-acylglycerophosphocholine (18:0) | endoplasmic reticulum membrane | 2.3.1.158 | LRO1 | -
PC (1-18:0, 2-16:1) diacylglycerol (1-18:1, 2-18:1) acyltransferase, ER membrane | diglyceride (1-18:1, 2-18:1) + phosphatidylcholine (1-18:0, 2-16:1) ⇌ triglyceride (1-18:1, 2-18:1, 3-16:1) + 1-acylglycerophosphocholine (18:0) | endoplasmic reticulum membrane | 2.3.1.158 | LRO1 | -
PE (1-16:0, 2-16:1) diacylglycerol (1-18:1, 2-18:1) acyltransferase, ER membrane | diglyceride (1-18:1, 2-18:1) + phosphatidylethanolamine (1-16:0, 2-16:1) ⇌ triglyceride (1-18:1, 2-18:1, 3-16:1) + 1-acylglycerophosphoethanolamine (16:0) | endoplasmic reticulum membrane | 2.3.1.158 | LRO1 | -
PE (1-16:1, 2-16:1) diacylglycerol (1-18:1, 2-18:1) acyltransferase, ER membrane | diglyceride (1-18:1, 2-18:1) + phosphatidylethanolamine (1-16:1, 2-16:1) ⇌ triglyceride (1-18:1, 2-18:1, 3-16:1) + 1-acylglycerophosphoethanolamine (16:1) | endoplasmic reticulum membrane | 2.3.1.158 | LRO1 | -
PE (1-18:0, 2-16:1) diacylglycerol (1-18:1, 2-18:1) acyltransferase, ER membrane | diglyceride (1-18:1, 2-18:1) + phosphatidylethanolamine (1-18:0, 2-16:1) ⇌ triglyceride (1-18:1, 2-18:1, 3-16:1) + 1-acylglycerophosphoethanolamine (18:0) | endoplasmic reticulum membrane | 2.3.1.158 | LRO1 | -
PE (1-18:1, 2-16:1) diacylglycerol (1-18:1, 2-18:1) acyltransferase, ER membrane | diglyceride (1-18:1, 2-18:1) + phosphatidylethanolamine (1-18:1, 2-16:1) ⇌ triglyceride (1-18:1, 2-18:1, 3-16:1) + 1-acylglycerophosphoethanolamine (18:1) | endoplasmic reticulum membrane | 2.3.1.158 | LRO1 | -
PC (1-16:0, 2-16:1) diacylglycerol (1-18:1, 2-18:1) acyltransferase, ER membrane | diglyceride (1-18:1, 2-18:1) + phosphatidylcholine (1-16:0, 2-16:1) ⇌ triglyceride (1-18:1, 2-18:1, 3-16:1) + 1-acylglycerophosphocholine (16:0) | endoplasmic reticulum membrane | 2.3.1.158 | LRO1 | -
PC (1-16:1, 2-16:1) diacylglycerol (1-18:1, 2-18:1) acyltransferase, ER membrane | diglyceride (1-18:1, 2-18:1) + phosphatidylcholine (1-16:1, 2-16:1) ⇌ triglyceride (1-18:1, 2-18:1, 3-16:1) + 1-acylglycerophosphocholine (16:1) | endoplasmic reticulum membrane | 2.3.1.158 | LRO1 | -
PC (1-18:1, 2-16:1) diacylglycerol (1-18:1, 2-18:1) acyltransferase, ER membrane | diglyceride (1-18:1, 2-18:1) + phosphatidylcholine (1-18:1, 2-16:1) ⇌ triglyceride (1-18:1, 2-18:1, 3-16:1) + 1-acylglycerophosphocholine (18:1) | endoplasmic reticulum membrane | 2.3.1.158 | LRO1 | -
PC (1-18:1, 2-18:1) diacylglycerol (1-18:1, 2-18:1) acyltransferase, ER membrane | diglyceride (1-18:1, 2-18:1) + phosphatidylcholine (1-18:1, 2-18:1) ⇌ triglyceride (1-18:1, 2-18:1, 3-18:1) + 1-acylglycerophosphocholine (18:1) | endoplasmic reticulum membrane | 2.3.1.158 | LRO1 | -
PE (1-16:0, 2-18:1) diacylglycerol (1-18:1, 2-18:1) acyltransferase, ER membrane | diglyceride (1-18:1, 2-18:1) + phosphatidylethanolamine (1-16:0, 2-18:1) ⇌ triglyceride (1-18:1, 2-18:1, 3-18:1) + 1-acylglycerophosphoethanolamine (16:0) | endoplasmic reticulum membrane | 2.3.1.158 | LRO1 | -
PE (1-16:1, 2-18:1) diacylglycerol (1-18:1, 2-18:1) acyltransferase, ER membrane | diglyceride (1-18:1, 2-18:1) + phosphatidylethanolamine (1-16:1, 2-18:1) ⇌ triglyceride (1-18:1, 2-18:1, 3-18:1) + 1-acylglycerophosphoethanolamine (16:1) | endoplasmic reticulum membrane | 2.3.1.158 | LRO1 | -
PE (1-18:0, 2-18:1) diacylglycerol (1-18:1, 2-18:1) acyltransferase, ER membrane | diglyceride (1-18:1, 2-18:1) + phosphatidylethanolamine (1-18:0, 2-18:1) ⇌ triglyceride (1-18:1, 2-18:1, 3-18:1) + 1-acylglycerophosphoethanolamine (18:0) | endoplasmic reticulum membrane | 2.3.1.158 | LRO1 | -
PE (1-18:1, 2-18:1) diacylglycerol (1-18:1, 2-18:1) acyltransferase, ER membrane | diglyceride (1-18:1, 2-18:1) + phosphatidylethanolamine (1-18:1, 2-18:1) ⇌ triglyceride (1-18:1, 2-18:1, 3-18:1) + 1-acylglycerophosphoethanolamine (18:1) | endoplasmic reticulum membrane | 2.3.1.158 | LRO1 | -
PC (1-16:0, 2-18:1) diacylglycerol (1-18:1, 2-18:1) acyltransferase, ER membrane | diglyceride (1-18:1, 2-18:1) + phosphatidylcholine (1-16:0, 2-18:1) ⇌ triglyceride (1-18:1, 2-18:1, 3-18:1) + 1-acylglycerophosphocholine (16:0) | endoplasmic reticulum membrane | 2.3.1.158 | LRO1 | -
PC (1-16:1, 2-18:1) diacylglycerol (1-18:1, 2-18:1) acyltransferase, ER membrane | diglyceride (1-18:1, 2-18:1) + phosphatidylcholine (1-16:1, 2-18:1) ⇌ triglyceride (1-18:1, 2-18:1, 3-18:1) + 1-acylglycerophosphocholine (16:1) | endoplasmic reticulum membrane | 2.3.1.158 | LRO1 | -
PC (1-18:0, 2-18:1) diacylglycerol (1-18:1, 2-18:1) acyltransferase, ER membrane | diglyceride (1-18:1, 2-18:1) + phosphatidylcholine (1-18:0, 2-18:1) ⇌ triglyceride (1-18:1, 2-18:1, 3-18:1) + 1-acylglycerophosphocholine (18:0) | endoplasmic reticulum membrane | 2.3.1.158 | LRO1 | -
diacylglycerol acyltransferase (1-16:0, 2-16:1, 3-18:0), ER membrane | stearoyl-CoA + diglyceride (1-16:0, 2-16:1) → CoA + triglyceride (1-16:0, 2-16:1, 3-18:0) | endoplasmic reticulum membrane | 2.3.1.20, 2.3.1.22, 2.3.1.26 | ARE1 or ARE2 or DGA1 | -
diacylglycerol acyltransferase (1-16:0, 2-16:1, 3-18:1), ER membrane | oleoyl-CoA + diglyceride (1-16:0, 2-16:1) → CoA + triglyceride (1-16:0, 2-16:1, 3-18:1) | endoplasmic reticulum membrane | 2.3.1.20, 2.3.1.22, 2.3.1.26 | ARE1 or ARE2 or DGA1 | -
1-acyl-sn-glycerol-3-phosphate acyltransferase (1-16:0, 2-18:1), ER membrane | oleoyl-CoA + 1-acyl-sn-glycerol 3-phosphate (16:0) → CoA + phosphatidate (1-16:0, 2-18:1) | endoplasmic reticulum membrane | 2.3.1.23, 2.3.1.51 | SLC1 or ALE1 | -
PA phosphatase (1-16:0, 2-18:1), ER membrane | H2O + phosphatidate (1-16:0, 2-18:1) → 2 H+ + phosphate + diglyceride (1-16:0, 2-18:1) | endoplasmic reticulum membrane | 3.1.3.4 | PAH1 | -
diacylglycerol acyltransferase (1-16:0, 2-18:1, 3-16:0), ER membrane | palmitoyl-CoA + diglyceride (1-16:0, 2-18:1) → CoA + triglyceride (1-16:0, 2-18:1, 3-16:0) | endoplasmic reticulum membrane | 2.3.1.20, 2.3.1.22, 2.3.1.26 | ARE1 or ARE2 or DGA1 | -
diacylglycerol acyltransferase (1-16:0, 2-18:1, 3-16:1), ER membrane | palmitoleoyl-CoA(4-) + diglyceride (1-16:0, 2-18:1) → CoA + triglyceride (1-16:0, 2-18:1, 3-16:1) | endoplasmic reticulum membrane | 2.3.1.20, 2.3.1.22, 2.3.1.26 | ARE1 or ARE2 or DGA1 | -
diacylglycerol acyltransferase (1-16:0, 2-18:1, 3-18:0), ER membrane | stearoyl-CoA + diglyceride (1-16:0, 2-18:1) → CoA + triglyceride (1-16:0, 2-18:1, 3-18:0) | endoplasmic reticulum membrane | 2.3.1.20, 2.3.1.22, 2.3.1.26 | ARE1 or ARE2 or DGA1 | -
diacylglycerol acyltransferase (1-16:0, 2-18:1, 3-18:1), ER membrane | oleoyl-CoA + diglyceride (1-16:0, 2-18:1) → CoA + triglyceride (1-16:0, 2-18:1, 3-18:1) | endoplasmic reticulum membrane | 2.3.1.20, 2.3.1.22, 2.3.1.26 | ARE1 or ARE2 or DGA1 | -
glycerol-3-phosphate acyltransferase (16:1), ER membrane | 2 H+ + palmitoleoyl-CoA(4-) + glycerol 3-phosphate → CoA + 1-acyl-sn-glycerol 3-phosphate (16:1) | endoplasmic reticulum membrane | 2.3.1.15, 2.3.1.42 | SCT1 or GPT2 | -
1-acyl-sn-glycerol-3-phosphate acyltransferase (1-16:1, 2-16:1), ER membrane | palmitoleoyl-CoA(4-) + 1-acyl-sn-glycerol 3-phosphate (16:1) → CoA + phosphatidate (1-16:1, 2-16:1) | endoplasmic reticulum membrane | 2.3.1.23, 2.3.1.51 | ALE1 | -
PA phosphatase (1-16:1, 2-16:1), ER membrane | H2O + phosphatidate (1-16:1, 2-16:1) → 2 H+ + phosphate + diglyceride (1-16:1, 2-16:1) | endoplasmic reticulum membrane | 3.1.3.4 | PAH1 | -
diacylglycerol acyltransferase (1-16:1, 2-16:1, 3-16:0), ER membrane | palmitoyl-CoA + diglyceride (1-16:1, 2-16:1) → CoA + triglyceride (1-16:1, 2-16:1, 3-16:0) | endoplasmic reticulum membrane | 2.3.1.20, 2.3.1.22, 2.3.1.26 | ARE1 or ARE2 or DGA1 | -
diacylglycerol acyltransferase (1-16:1, 2-16:1, 3-16:1), ER membrane | palmitoleoyl-CoA(4-) + diglyceride (1-16:1, 2-16:1) → CoA + triglyceride (1-16:1, 2-16:1, 3-16:1) | endoplasmic reticulum membrane | 2.3.1.20, 2.3.1.22, 2.3.1.26 | ARE1 or ARE2 or DGA1 | -
diacylglycerol acyltransferase (1-16:1, 2-16:1, 3-18:0), ER membrane | stearoyl-CoA + diglyceride (1-16:1, 2-16:1) → CoA + triglyceride (1-16:1, 2-16:1, 3-18:0) | endoplasmic reticulum membrane | 2.3.1.20, 2.3.1.22, 2.3.1.26 | ARE1 or ARE2 or DGA1 | -
diacylglycerol acyltransferase (1-16:1, 2-16:1, 3-18:1), ER membrane | oleoyl-CoA + diglyceride (1-16:1, 2-16:1) → CoA + triglyceride (1-16:1, 2-16:1, 3-18:1) | endoplasmic reticulum membrane | 2.3.1.20, 2.3.1.22, 2.3.1.26 | ARE1 or ARE2 or DGA1 | -
1-acyl-sn-glycerol-3-phosphate acyltransferase (1-16:1, 2-18:1), ER membrane | oleoyl-CoA + 1-acyl-sn-glycerol 3-phosphate (16:1) → CoA + phosphatidate (1-16:1, 2-18:1) | endoplasmic reticulum membrane | 2.3.1.23, 2.3.1.51 | SLC1 or ALE1 | -
PA phosphatase (1-16:1, 2-18:1), ER membrane | H2O + phosphatidate (1-16:1, 2-18:1) → 2 H+ + phosphate + diglyceride (1-16:1, 2-18:1) | endoplasmic reticulum membrane | 3.1.3.4 | PAH1 | -
diacylglycerol acyltransferase (1-16:1, 2-18:1, 3-16:0), ER membrane | palmitoyl-CoA + diglyceride (1-16:1, 2-18:1) → CoA + triglyceride (1-16:1, 2-18:1, 3-16:0) | endoplasmic reticulum membrane | 2.3.1.20, 2.3.1.22, 2.3.1.26 | ARE1 or ARE2 or DGA1 | -
diacylglycerol acyltransferase (1-16:1, 2-18:1, 3-16:1), ER membrane | palmitoleoyl-CoA(4-) + diglyceride (1-16:1, 2-18:1) → CoA + triglyceride (1-16:1, 2-18:1, 3-16:1) | endoplasmic reticulum membrane | 2.3.1.20, 2.3.1.22, 2.3.1.26 | ARE1 or ARE2 or DGA1 | -
diacylglycerol acyltransferase (1-16:1, 2-18:1, 3-18:0), ER membrane | stearoyl-CoA + diglyceride (1-16:1, 2-18:1) → CoA + triglyceride (1-16:1, 2-18:1, 3-18:0) | endoplasmic reticulum membrane | 2.3.1.20, 2.3.1.22, 2.3.1.26 | ARE1 or ARE2 or DGA1 | -
diacylglycerol acyltransferase (1-16:1, 2-18:1, 3-18:1), ER membrane | oleoyl-CoA + diglyceride (1-16:1, 2-18:1) → CoA + triglyceride (1-16:1, 2-18:1, 3-18:1) | endoplasmic reticulum membrane | 2.3.1.20, 2.3.1.22, 2.3.1.26 | ARE1 or ARE2 or DGA1 | -
glycerol-3-phosphate acyltransferase (18:0), ER membrane | 2 H+ + stearoyl-CoA + glycerol 3-phosphate → CoA + 1-acyl-sn-glycerol 3-phosphate (18:0) | endoplasmic reticulum membrane | 2.3.1.15, 2.3.1.42 | GPT2 | -
1-acyl-sn-glycerol-3-phosphate acyltransferase (1-18:0, 2-16:1), ER membrane | palmitoleoyl-CoA(4-) + 1-acyl-sn-glycerol 3-phosphate (18:0) → CoA + phosphatidate (1-18:0, 2-16:1) | endoplasmic reticulum membrane | 2.3.1.23, 2.3.1.51 | ALE1 | -
PA phosphatase (1-18:0, 2-16:1), ER membrane | H2O + phosphatidate (1-18:0, 2-16:1) → 2 H+ + phosphate + diglyceride (1-18:0, 2-16:1) | endoplasmic reticulum membrane | 3.1.3.4 | PAH1 | -
diacylglycerol acyltransferase (1-18:0, 2-16:1, 3-16:0), ER membrane | palmitoyl-CoA + diglyceride (1-18:0, 2-16:1) → CoA + triglyceride (1-18:0, 2-16:1, 3-16:0) | endoplasmic reticulum membrane | 2.3.1.20, 2.3.1.22, 2.3.1.26 | ARE1 or ARE2 or DGA1 | -
diacylglycerol acyltransferase (1-18:0, 2-16:1, 3-16:1), ER membrane | palmitoleoyl-CoA(4-) + diglyceride (1-18:0, 2-16:1) → CoA + triglyceride (1-18:0, 2-16:1, 3-16:1) | endoplasmic reticulum membrane | 2.3.1.20, 2.3.1.22, 2.3.1.26 | ARE1 or ARE2 or DGA1 | -
diacylglycerol acyltransferase (1-18:0, 2-16:1, 3-18:0), ER membrane | stearoyl-CoA + diglyceride (1-18:0, 2-16:1) → CoA + triglyceride (1-18:0, 2-16:1, 3-18:0) | endoplasmic reticulum membrane | 2.3.1.20, 2.3.1.22, 2.3.1.26 | ARE1 or ARE2 or DGA1 | -
diacylglycerol acyltransferase (1-18:0, 2-16:1, 3-18:1), ER membrane | oleoyl-CoA + diglyceride (1-18:0, 2-16:1) → CoA + triglyceride (1-18:0, 2-16:1, 3-18:1) | endoplasmic reticulum membrane | 2.3.1.20, 2.3.1.22, 2.3.1.26 | ARE1 or ARE2 or DGA1 | -
1-acyl-sn-glycerol-3-phosphate acyltransferase (1-18:0, 2-18:1), ER membrane | oleoyl-CoA + 1-acyl-sn-glycerol 3-phosphate (18:0) → CoA + phosphatidate (1-18:0, 2-18:1) | endoplasmic reticulum membrane | 2.3.1.23, 2.3.1.51 | SLC1 or ALE1 | -
PA phosphatase (1-18:0, 2-18:1), ER membrane | H2O + phosphatidate (1-18:0, 2-18:1) → 2 H+ + phosphate + diglyceride (1-18:0, 2-18:1) | endoplasmic reticulum membrane | 3.1.3.4 | PAH1 | -
diacylglycerol acyltransferase (1-18:0, 2-18:1, 3-16:0), ER membrane | palmitoyl-CoA + diglyceride (1-18:0, 2-18:1) → CoA + triglyceride (1-18:0, 2-18:1, 3-16:0) | endoplasmic reticulum membrane | 2.3.1.20, 2.3.1.22, 2.3.1.26 | ARE1 or ARE2 or DGA1 | -
diacylglycerol acyltransferase (1-18:0, 2-18:1, 3-16:1), ER membrane | palmitoleoyl-CoA(4-) + diglyceride (1-18:0, 2-18:1) → CoA + triglyceride (1-18:0, 2-18:1, 3-16:1) | endoplasmic reticulum membrane | 2.3.1.20, 2.3.1.22, 2.3.1.26 | ARE1 or ARE2 or DGA1 | -
diacylglycerol acyltransferase (1-18:0, 2-18:1, 3-18:0), ER membrane | stearoyl-CoA + diglyceride (1-18:0, 2-18:1) → CoA + triglyceride (1-18:0, 2-18:1, 3-18:0) | endoplasmic reticulum membrane | 2.3.1.20, 2.3.1.22, 2.3.1.26 | ARE1 or ARE2 or DGA1 | -
diacylglycerol acyltransferase (1-18:0, 2-18:1, 3-18:1), ER membrane | oleoyl-CoA + diglyceride (1-18:0, 2-18:1) → CoA + triglyceride (1-18:0, 2-18:1, 3-18:1) | endoplasmic reticulum membrane | 2.3.1.20, 2.3.1.22, 2.3.1.26 | ARE1 or ARE2 or DGA1 | -
glycerol-3-phosphate acyltransferase (18:1), ER membrane | 2 H+ + oleoyl-CoA + glycerol 3-phosphate → CoA + 1-acyl-sn-glycerol 3-phosphate (18:1) | endoplasmic reticulum membrane | 2.3.1.15, 2.3.1.42 | GPT2 | -
1-acyl-sn-glycerol-3-phosphate acyltransferase (1-18:1, 2-16:1), ER membrane | palmitoleoyl-CoA(4-) + 1-acyl-sn-glycerol 3-phosphate (18:1) → CoA + phosphatidate (1-18:1, 2-16:1) | endoplasmic reticulum membrane | 2.3.1.23, 2.3.1.51 | ALE1 | -
PA phosphatase (1-18:1, 2-16:1), ER membrane | H2O + phosphatidate (1-18:1, 2-16:1) → 2 H+ + phosphate + diglyceride (1-18:1, 2-16:1) | endoplasmic reticulum membrane | 3.1.3.4 | PAH1 | -
diacylglycerol acyltransferase (1-18:1, 2-16:1, 3-16:0), ER membrane | palmitoyl-CoA + diglyceride (1-18:1, 2-16:1) → CoA + triglyceride (1-18:1, 2-16:1, 3-16:0) | endoplasmic reticulum membrane | 2.3.1.20, 2.3.1.22, 2.3.1.26 | ARE1 or ARE2 or DGA1 | -
diacylglycerol acyltransferase (1-18:1, 2-16:1, 3-16:1), ER membrane | palmitoleoyl-CoA(4-) + diglyceride (1-18:1, 2-16:1) → CoA + triglyceride (1-18:1, 2-16:1, 3-16:1) | endoplasmic reticulum membrane | 2.3.1.20, 2.3.1.22, 2.3.1.26 | ARE1 or ARE2 or DGA1 | -
diacylglycerol acyltransferase (1-18:1, 2-16:1, 3-18:0), ER membrane | stearoyl-CoA + diglyceride (1-18:1, 2-16:1) → CoA + triglyceride (1-18:1, 2-16:1, 3-18:0) | endoplasmic reticulum membrane | 2.3.1.20, 2.3.1.22, 2.3.1.26 | ARE1 or ARE2 or DGA1 | -
diacylglycerol acyltransferase (1-18:1, 2-16:1, 3-18:1), ER membrane | oleoyl-CoA + diglyceride (1-18:1, 2-16:1) → CoA + triglyceride (1-18:1, 2-16:1, 3-18:1) | endoplasmic reticulum membrane | 2.3.1.20, 2.3.1.22, 2.3.1.26 | ARE1 or ARE2 or DGA1 | -
1-acyl-sn-glycerol-3-phosphate acyltransferase (1-18:1, 2-18:1), ER membrane | oleoyl-CoA + 1-acyl-sn-glycerol 3-phosphate (18:1) → CoA + phosphatidate (1-18:1, 2-18:1) | endoplasmic reticulum membrane | 2.3.1.23, 2.3.1.51 | SLC1 or ALE1 | -
PA phosphatase (1-18:1, 2-18:1), ER membrane | H2O + phosphatidate (1-18:1, 2-18:1) → 2 H+ + phosphate + diglyceride (1-18:1, 2-18:1) | endoplasmic reticulum membrane | 3.1.3.4 | PAH1 | -
diacylglycerol acyltransferase (1-18:1, 2-18:1, 3-16:0), ER membrane | palmitoyl-CoA + diglyceride (1-18:1, 2-18:1) → CoA + triglyceride (1-18:1, 2-18:1, 3-16:0) | endoplasmic reticulum membrane | 2.3.1.20, 2.3.1.22, 2.3.1.26 | ARE1 or ARE2 or DGA1 | -
diacylglycerol acyltransferase (1-18:1, 2-18:1, 3-16:1), ER membrane | palmitoleoyl-CoA(4-) + diglyceride (1-18:1, 2-18:1) → CoA + triglyceride (1-18:1, 2-18:1, 3-16:1) | endoplasmic reticulum membrane | 2.3.1.20, 2.3.1.22, 2.3.1.26 | ARE1 or ARE2 or DGA1 | -
diacylglycerol acyltransferase (1-18:1, 2-18:1, 3-18:0), ER membrane | stearoyl-CoA + diglyceride (1-18:1, 2-18:1) → CoA + triglyceride (1-18:1, 2-18:1, 3-18:0) | endoplasmic reticulum membrane | 2.3.1.20, 2.3.1.22, 2.3.1.26 | ARE1 or ARE2 or DGA1 | -
diacylglycerol acyltransferase (1-18:1, 2-18:1, 3-18:1), ER membrane | oleoyl-CoA + diglyceride (1-18:1, 2-18:1) → CoA + triglyceride (1-18:1, 2-18:1, 3-18:1) | endoplasmic reticulum membrane | 2.3.1.20, 2.3.1.22, 2.3.1.26 | ARE1 or ARE2 or DGA1 | -
dihydroxyacetone phosphate acyltransferase (16:0), ER membrane | 2 H+ + palmitoyl-CoA + dihydroxyacetone phosphate → CoA + acylglycerone phosphate (16:0) | endoplasmic reticulum membrane | 2.3.1.15, 2.3.1.42 | SCT1 or GPT2 | -
dihydroxyacetone phosphate acyltransferase (16:1), ER membrane | 2 H+ + palmitoleoyl-CoA(4-) + dihydroxyacetone phosphate → CoA + acylglycerone phosphate (16:1) | endoplasmic reticulum membrane | 2.3.1.15, 2.3.1.42 | SCT1 or GPT2 | -
dihydroxyacetone phosphate acyltransferase (18:0), ER membrane | 2 H+ + stearoyl-CoA + dihydroxyacetone phosphate → CoA + acylglycerone phosphate (18:0) | endoplasmic reticulum membrane | 2.3.1.15, 2.3.1.42 | GPT2 | -
dihydroxyacetone phosphate acyltransferase (18:1), ER membrane | 2 H+ + oleoyl-CoA + dihydroxyacetone phosphate → CoA + acylglycerone phosphate (18:1) | endoplasmic reticulum membrane | 2.3.1.15, 2.3.1.42 | GPT2 | -
glycerol-3-phosphate acyltransferase (16:0), lipid particle | glycerol 3-phosphate [lipid particle] + 2 H+ [endoplasmic reticulum membrane] + palmitoyl-CoA [lipid particle] → CoA [lipid particle] + 1-acyl-sn-glycerol 3-phosphate (16:0) [lipid particle] | several | 2.3.1.15, 2.3.1.42 | GPT2 | -
1-acyl-sn-glycerol-3-phosphate acyltransferase (1-16:0, 2-18:1), lipid particle | oleoyl-CoA + 1-acyl-sn-glycerol 3-phosphate (16:0) → CoA + phosphatidate (1-16:0, 2-18:1) | lipid particle | 2.3.1.51, 3.1.1.3 | SLC1 or TGL4 or TGL5 | -
glycerol-3-phosphate acyltransferase (16:1), lipid particle | glycerol 3-phosphate [lipid particle] + 2 H+ [endoplasmic reticulum membrane] + palmitoleoyl-CoA(4-) [lipid particle] → CoA [lipid particle] + 1-acyl-sn-glycerol 3-phosphate (16:1) [lipid particle] | several | 2.3.1.15, 2.3.1.42 | GPT2 | -
1-acyl-sn-glycerol-3-phosphate acyltransferase (1-16:1, 2-18:1), lipid particle | oleoyl-CoA + 1-acyl-sn-glycerol 3-phosphate (16:1) → CoA + phosphatidate (1-16:1, 2-18:1) | lipid particle | 2.3.1.51, 3.1.1.3 | SLC1 or TGL4 or TGL5 | -
glycerol-3-phosphate acyltransferase (18:0), lipid particle | glycerol 3-phosphate [lipid particle] + 2 H+ [endoplasmic reticulum membrane] + stearoyl-CoA [lipid particle] → CoA [lipid particle] + 1-acyl-sn-glycerol 3-phosphate (18:0) [lipid particle] | several | 2.3.1.15, 2.3.1.42 | GPT2 | -
1-acyl-sn-glycerol-3-phosphate acyltransferase (1-18:0, 2-18:1), lipid particle | oleoyl-CoA + 1-acyl-sn-glycerol 3-phosphate (18:0) → CoA + phosphatidate (1-18:0, 2-18:1) | lipid particle | 2.3.1.51, 3.1.1.3 | SLC1 or TGL4 or TGL5 | -
glycerol-3-phosphate acyltransferase (18:1), lipid particle | glycerol 3-phosphate [lipid particle] + 2 H+ [endoplasmic reticulum membrane] + oleoyl-CoA [lipid particle] → CoA [lipid particle] + 1-acyl-sn-glycerol 3-phosphate (18:1) [lipid particle] | several | 2.3.1.15, 2.3.1.42 | GPT2 | -
1-acyl-sn-glycerol-3-phosphate acyltransferase (1-18:1, 2-18:1), lipid particle | oleoyl-CoA + 1-acyl-sn-glycerol 3-phosphate (18:1) → CoA + phosphatidate (1-18:1, 2-18:1) | lipid particle | 2.3.1.51, 3.1.1.3 | SLC1 or TGL4 or TGL5 | -
dihydroxyacetone phosphate acyltransferase (16:0), lipid particle | dihydroxyacetone phosphate + 2 H+ + palmitoyl-CoA → CoA + acylglycerone phosphate (16:0) | lipid particle | 2.3.1.15, 2.3.1.42 | GPT2 | -
dihydroxyacetone phosphate acyltransferase (16:1), lipid particle | dihydroxyacetone phosphate + 2 H+ + palmitoleoyl-CoA(4-) → CoA + acylglycerone phosphate (16:1) | lipid particle | 2.3.1.15, 2.3.1.42 | GPT2 | -
dihydroxyacetone phosphate acyltransferase (18:0), lipid particle | dihydroxyacetone phosphate + 2 H+ + stearoyl-CoA → CoA + acylglycerone phosphate (18:0) | lipid particle | 2.3.1.15, 2.3.1.42 | GPT2 | -
dihydroxyacetone phosphate acyltransferase (18:1), lipid particle | dihydroxyacetone phosphate + 2 H+ + oleoyl-CoA → CoA + acylglycerone phosphate (18:1) | lipid particle | 2.3.1.15, 2.3.1.42 | GPT2 | -
lysoPA phosphatase (16:0), cytoplasm | H2O + 1-acyl-sn-glycerol 3-phosphate (16:0) → 2 H+ + phosphate + 1-monoglyceride (16:0) | cytoplasm | - | PHM8 | -
lysoPA phosphatase (16:1), cytoplasm | H2O + 1-acyl-sn-glycerol 3-phosphate (16:1) → 2 H+ + phosphate + 1-monoglyceride (16:1) | cytoplasm | - | PHM8 | -
lysoPA phosphatase (18:0), cytoplasm | H2O + 1-acyl-sn-glycerol 3-phosphate (18:0) → 2 H+ + phosphate + 1-monoglyceride (18:0) | cytoplasm | - | PHM8 | -
lysoPA phosphatase (18:1), cytoplasm | H2O + 1-acyl-sn-glycerol 3-phosphate (18:1) → 2 H+ + phosphate + 1-monoglyceride (18:1) | cytoplasm | - | PHM8 | -
lysoPA phosphatase (16:0), vacuolar membrane | H2O + 1-acyl-sn-glycerol 3-phosphate (16:0) → phosphate + 2 H+ + 1-monoglyceride (16:0) | vacuolar membrane | 3.1.3.4, 3.1.3.81 | DPP1 | -
lysoPA phosphatase (16:1), vacuolar membrane | H2O + 1-acyl-sn-glycerol 3-phosphate (16:1) → phosphate + 2 H+ + 1-monoglyceride (16:1) | vacuolar membrane | 3.1.3.4, 3.1.3.81 | DPP1 | -
lysoPA phosphatase (18:0), vacuolar membrane | H2O + 1-acyl-sn-glycerol 3-phosphate (18:0) → phosphate + 2 H+ + 1-monoglyceride (18:0) | vacuolar membrane | 3.1.3.4, 3.1.3.81 | DPP1 | -
lysoPA phosphatase (18:1), vacuolar membrane | H2O + 1-acyl-sn-glycerol 3-phosphate (18:1) → phosphate + 2 H+ + 1-monoglyceride (18:1) | vacuolar membrane | 3.1.3.4, 3.1.3.81 | DPP1 | -
lysoPA phosphatase (16:0), Golgi membrane | H2O + 1-acyl-sn-glycerol 3-phosphate (16:0) → phosphate + 2 H+ + 1-monoglyceride (16:0) | Golgi membrane | 3.1.3.-, 3.1.3.4 | LPP1 | -
lysoPA phosphatase (16:1), Golgi membrane | H2O + 1-acyl-sn-glycerol 3-phosphate (16:1) → phosphate + 2 H+ + 1-monoglyceride (16:1) | Golgi membrane | 3.1.3.-, 3.1.3.4 | LPP1 | -
lysoPA phosphatase (18:0), Golgi membrane | H2O + 1-acyl-sn-glycerol 3-phosphate (18:0) → phosphate + 2 H+ + 1-monoglyceride (18:0) | Golgi membrane | 3.1.3.-, 3.1.3.4 | LPP1 | -
lysoPA phosphatase (18:1), Golgi membrane | H2O + 1-acyl-sn-glycerol 3-phosphate (18:1) → phosphate + 2 H+ + 1-monoglyceride (18:1) | Golgi membrane | 3.1.3.-, 3.1.3.4 | LPP1 | -
DAG lipase (1-16:0, 2-18:1), mitochondrion | H2O + diglyceride (1-16:0, 2-18:1) → H+ + 1-monoglyceride (16:0) + oleate | mitochondrion | 3.1.1.3 | TGL2 | -
DAG lipase (1-16:1, 2-18:1), mitochondrion | H2O + diglyceride (1-16:1, 2-18:1) → H+ + oleate + 1-monoglyceride (16:1) | mitochondrion | 3.1.1.3 | TGL2 | -
DAG lipase (1-18:0, 2-18:1), mitochondrion | H2O + diglyceride (1-18:0, 2-18:1) → H+ + oleate + 1-monoglyceride (18:0) | mitochondrion | 3.1.1.3 | TGL2 | -
DAG lipase (1-18:1, 2-18:1), mitochondrion | H2O + diglyceride (1-18:1, 2-18:1) → H+ + oleate + 1-monoglyceride (18:1) | mitochondrion | 3.1.1.3 | TGL2 | -
PC phospholipase A2 (1-16:0, 2-16:1), lipid particle | H2O + phosphatidylcholine (1-16:0, 2-16:1) → H+ + palmitoleate + 1-acylglycerophosphocholine (16:0) | lipid particle | 3.1.1.3 | TGL4 | -
PC phospholipase A2 (1-16:1, 2-16:1), lipid particle | H2O + phosphatidylcholine (1-16:1, 2-16:1) → H+ + palmitoleate + 1-acylglycerophosphocholine (16:1) | lipid particle | 3.1.1.3 | TGL4 | -
PC phospholipase A2 (1-18:0, 2-16:1), lipid particle | H2O + phosphatidylcholine (1-18:0, 2-16:1) → H+ + palmitoleate + 1-acylglycerophosphocholine (18:0) | lipid particle | 3.1.1.3 | TGL4 | -
PC phospholipase A2 (1-18:1, 2-16:1), lipid particle | H2O + phosphatidylcholine (1-18:1, 2-16:1) → H+ + palmitoleate + 1-acylglycerophosphocholine (18:1) | lipid particle | 3.1.1.3 | TGL4 | -